Model Exported from COBRA Toolbox (emilpaulitz/PCM): Reactions with no subsystem (part 2 of 3)
Organism: an organism or community that the file does not name
693 reactions and 467 genes.

137. rxn12008 (R05611_EXP_3)
   Diphosphate, Pyrophosphate + all-trans-Octaprenyl diphosphate -> [PR0101] Isopentenyl_diphosphate + all-trans-Heptaprenyl diphosphate  (chloroplast)
   Genes: ATBur_0_3G23660
   Note: Imported from aragem model, gpr from Uniprot

138. trans-hexaprenyltranstransferase (R05612_EXP_3)
   [PR0101] Isopentenyl_diphosphate + all-trans-Hexaprenyl diphosphate -> Diphosphate, Pyrophosphate + all-trans-Heptaprenyl diphosphate  (chloroplast)
   Genes: ATBur_0_3G23660
   Note: Imported from aragem model, gpr from Uniprot

139. rxn12008 (R05611_EXP_4)
   Diphosphate, Pyrophosphate + all-trans-Octaprenyl diphosphate -> [PR0101] Isopentenyl_diphosphate + all-trans-Heptaprenyl diphosphate  (chloroplast)
   Genes: ATBur_0_3G23680
   Note: Imported from aragem model, gpr from Uniprot

140. trans-hexaprenyltranstransferase (R05612_EXP_4)
   [PR0101] Isopentenyl_diphosphate + all-trans-Hexaprenyl diphosphate -> Diphosphate, Pyrophosphate + all-trans-Heptaprenyl diphosphate  (chloroplast)
   Genes: ATBur_0_3G23680
   Note: Imported from aragem model, gpr from Uniprot

141. rxn12008 (R05611_EXP_5)
   Diphosphate, Pyrophosphate + all-trans-Octaprenyl diphosphate -> [PR0101] Isopentenyl_diphosphate + all-trans-Heptaprenyl diphosphate  (chloroplast)
   Genes: ATBur_0_3G39000
   Note: Imported from aragem model, gpr from Uniprot

142. trans-hexaprenyltranstransferase (R05612_EXP_5)
   [PR0101] Isopentenyl_diphosphate + all-trans-Hexaprenyl diphosphate -> Diphosphate, Pyrophosphate + all-trans-Heptaprenyl diphosphate  (chloroplast)
   Genes: ATBur_0_3G39000
   Note: Imported from aragem model, gpr from Uniprot

143. rxn12008 (R05611_EXP_6)
   Diphosphate, Pyrophosphate + all-trans-Octaprenyl diphosphate -> [PR0101] Isopentenyl_diphosphate + all-trans-Heptaprenyl diphosphate  (chloroplast)
   Genes: ATBur_0_4G43950
   Note: Imported from aragem model, gpr from Uniprot

144. trans-hexaprenyltranstransferase (R05612_EXP_6)
   [PR0101] Isopentenyl_diphosphate + all-trans-Hexaprenyl diphosphate -> Diphosphate, Pyrophosphate + all-trans-Heptaprenyl diphosphate  (chloroplast)
   Genes: ATBur_0_4G43950
   Note: Imported from aragem model, gpr from Uniprot

145. PPTT (R05613_EXP_1)
   [PR0101] Isopentenyl_diphosphate + all-trans-Pentaprenyl diphosphate -> Diphosphate, Pyrophosphate + all-trans-Hexaprenyl diphosphate  (chloroplast)
   Genes: ATBur_0_2G18460
   Note: Imported from aragem model, gpr from Uniprot

146. PPTT (R05613_EXP_2)
   [PR0101] Isopentenyl_diphosphate + all-trans-Pentaprenyl diphosphate -> Diphosphate, Pyrophosphate + all-trans-Hexaprenyl diphosphate  (chloroplast)
   Genes: ATBur_0_3G23630
   Note: Imported from aragem model, gpr from Uniprot

147. PPTT (R05613_EXP_3)
   [PR0101] Isopentenyl_diphosphate + all-trans-Pentaprenyl diphosphate -> Diphosphate, Pyrophosphate + all-trans-Hexaprenyl diphosphate  (chloroplast)
   Genes: ATBur_0_3G23660
   Note: Imported from aragem model, gpr from Uniprot

148. PPTT (R05613_EXP_4)
   [PR0101] Isopentenyl_diphosphate + all-trans-Pentaprenyl diphosphate -> Diphosphate, Pyrophosphate + all-trans-Hexaprenyl diphosphate  (chloroplast)
   Genes: ATBur_0_3G23680
   Note: Imported from aragem model, gpr from Uniprot

149. PPTT (R05613_EXP_5)
   [PR0101] Isopentenyl_diphosphate + all-trans-Pentaprenyl diphosphate -> Diphosphate, Pyrophosphate + all-trans-Hexaprenyl diphosphate  (chloroplast)
   Genes: ATBur_0_3G39000
   Note: Imported from aragem model, gpr from Uniprot

150. PPTT (R05613_EXP_6)
   [PR0101] Isopentenyl_diphosphate + all-trans-Pentaprenyl diphosphate -> Diphosphate, Pyrophosphate + all-trans-Hexaprenyl diphosphate  (chloroplast)
   Genes: ATBur_0_4G43950
   Note: Imported from aragem model, gpr from Uniprot

151. (E)-octaprenyl-diphosphate:isopentenyl-diphosphate octaprenyltranstransferase (R07267_EXP_1)
   [PR0101] Isopentenyl_diphosphate + all-trans-Octaprenyl diphosphate -> Diphosphate, Pyrophosphate + all-trans-Nonaprenyl diphosphate  (chloroplast)
   Genes: ATBur_0_2G18460
   Note: Imported from aragem model, gpr from Uniprot

152. (E)-octaprenyl-diphosphate:isopentenyl-diphosphate octaprenyltranstransferase (R07267_EXP_2)
   [PR0101] Isopentenyl_diphosphate + all-trans-Octaprenyl diphosphate -> Diphosphate, Pyrophosphate + all-trans-Nonaprenyl diphosphate  (chloroplast)
   Genes: ATBur_0_3G23630
   Note: Imported from aragem model, gpr from Uniprot

153. (E)-octaprenyl-diphosphate:isopentenyl-diphosphate octaprenyltranstransferase (R07267_EXP_3)
   [PR0101] Isopentenyl_diphosphate + all-trans-Octaprenyl diphosphate -> Diphosphate, Pyrophosphate + all-trans-Nonaprenyl diphosphate  (chloroplast)
   Genes: ATBur_0_3G23660
   Note: Imported from aragem model, gpr from Uniprot

154. (E)-octaprenyl-diphosphate:isopentenyl-diphosphate octaprenyltranstransferase (R07267_EXP_4)
   [PR0101] Isopentenyl_diphosphate + all-trans-Octaprenyl diphosphate -> Diphosphate, Pyrophosphate + all-trans-Nonaprenyl diphosphate  (chloroplast)
   Genes: ATBur_0_3G23680
   Note: Imported from aragem model, gpr from Uniprot

155. (E)-octaprenyl-diphosphate:isopentenyl-diphosphate octaprenyltranstransferase (R07267_EXP_5)
   [PR0101] Isopentenyl_diphosphate + all-trans-Octaprenyl diphosphate -> Diphosphate, Pyrophosphate + all-trans-Nonaprenyl diphosphate  (chloroplast)
   Genes: ATBur_0_3G39000
   Note: Imported from aragem model, gpr from Uniprot

156. (E)-octaprenyl-diphosphate:isopentenyl-diphosphate octaprenyltranstransferase (R07267_EXP_6)
   [PR0101] Isopentenyl_diphosphate + all-trans-Octaprenyl diphosphate -> Diphosphate, Pyrophosphate + all-trans-Nonaprenyl diphosphate  (chloroplast)
   Genes: ATBur_0_4G43950
   Note: Imported from aragem model, gpr from Uniprot

157. di-trans,poly-cis-decaprenyl-diphosphate:isopentenyl-diphosphate undecaprenylcistransferase (R07269_EXP_1)
   [PR0101] Isopentenyl_diphosphate + di-trans,poly-cis-Decaprenyl diphosphate -> Diphosphate, Pyrophosphate + di-trans,poly-cis-Undecaprenyl diphosphate  (chloroplast)
   Genes: ATBur_0_2G18460
   Note: Imported from aragem model, gpr from Uniprot

158. di-trans,poly-cis-decaprenyl-diphosphate:isopentenyl-diphosphate undecaprenylcistransferase (R07269_EXP_2)
   [PR0101] Isopentenyl_diphosphate + di-trans,poly-cis-Decaprenyl diphosphate -> Diphosphate, Pyrophosphate + di-trans,poly-cis-Undecaprenyl diphosphate  (chloroplast)
   Genes: ATBur_0_3G23630
   Note: Imported from aragem model, gpr from Uniprot

159. di-trans,poly-cis-decaprenyl-diphosphate:isopentenyl-diphosphate undecaprenylcistransferase (R07269_EXP_3)
   [PR0101] Isopentenyl_diphosphate + di-trans,poly-cis-Decaprenyl diphosphate -> Diphosphate, Pyrophosphate + di-trans,poly-cis-Undecaprenyl diphosphate  (chloroplast)
   Genes: ATBur_0_3G23660
   Note: Imported from aragem model, gpr from Uniprot

160. di-trans,poly-cis-decaprenyl-diphosphate:isopentenyl-diphosphate undecaprenylcistransferase (R07269_EXP_4)
   [PR0101] Isopentenyl_diphosphate + di-trans,poly-cis-Decaprenyl diphosphate -> Diphosphate, Pyrophosphate + di-trans,poly-cis-Undecaprenyl diphosphate  (chloroplast)
   Genes: ATBur_0_3G23680
   Note: Imported from aragem model, gpr from Uniprot

161. di-trans,poly-cis-decaprenyl-diphosphate:isopentenyl-diphosphate undecaprenylcistransferase (R07269_EXP_5)
   [PR0101] Isopentenyl_diphosphate + di-trans,poly-cis-Decaprenyl diphosphate -> Diphosphate, Pyrophosphate + di-trans,poly-cis-Undecaprenyl diphosphate  (chloroplast)
   Genes: ATBur_0_3G39000
   Note: Imported from aragem model, gpr from Uniprot

162. di-trans,poly-cis-decaprenyl-diphosphate:isopentenyl-diphosphate undecaprenylcistransferase (R07269_EXP_6)
   [PR0101] Isopentenyl_diphosphate + di-trans,poly-cis-Decaprenyl diphosphate -> Diphosphate, Pyrophosphate + di-trans,poly-cis-Undecaprenyl diphosphate  (chloroplast)
   Genes: ATBur_0_4G43950
   Note: Imported from aragem model, gpr from Uniprot

163. trans,trans,cis-geranylgeranyl-diphosphate:isopentenyl-diphosphate geranylgeranylcistransferase; (R08748_EXP_1)
   [PR0101] Isopentenyl_diphosphate + trans,trans,cis-Geranylgeranyl diphosphate -> Diphosphate, Pyrophosphate + di-trans,poly-cis-Pentaprenyl diphosphate  (chloroplast)
   Genes: ATBur_0_2G18460
   Note: Imported from aragem model, gpr from Uniprot

164. ditrans,dicis-pentaprenyl-diphosphate:isopentenyl-diphosphate pentaprenylcistransferase (R08749_EXP_1)
   [PR0101] Isopentenyl_diphosphate + di-trans,poly-cis-Pentaprenyl diphosphate -> Diphosphate, Pyrophosphate + di-trans,poly-cis-Hexaprenyl diphosphate  (chloroplast)
   Genes: ATBur_0_2G18460
   Note: Imported from aragem model, gpr from Uniprot

165. ditrans,tricis-hexaprenyl-diphosphate:isopentenyl-diphosphate hexaprenylcistransferase (R08750_EXP_1)
   [PR0101] Isopentenyl_diphosphate + di-trans,poly-cis-Hexaprenyl diphosphate -> Diphosphate, Pyrophosphate + di-trans,poly-cis-Heptaprenyl diphosphate  (chloroplast)
   Genes: ATBur_0_2G18460
   Note: Imported from aragem model, gpr from Uniprot

166. ditrans,tetracis-heptaprenyl-diphosphate:isopentenyl-diphosphate heptaprenylcistransferase (R08751_EXP_1)
   [PR0101] Isopentenyl_diphosphate + di-trans,poly-cis-Heptaprenyl diphosphate -> Diphosphate, Pyrophosphate + di-trans,poly-cis-Octaprenyl diphosphate  (chloroplast)
   Genes: ATBur_0_2G18460
   Note: Imported from aragem model, gpr from Uniprot

167. ditrans,pentacis-octaprenyl-diphosphate:isopentenyl-diphosphate octaprenylcistransferase (R08752_EXP_1)
   [PR0101] Isopentenyl_diphosphate + di-trans,poly-cis-Octaprenyl diphosphate -> Diphosphate, Pyrophosphate + di-trans,poly-cis-Nonaprenyl diphosphate  (chloroplast)
   Genes: ATBur_0_2G18460
   Note: Imported from aragem model, gpr from Uniprot

168. ditrans,hexacis-nonaprenyl-diphosphate:isopentenyl-diphosphate nonaprenylcistransferase (R08753_EXP_1)
   [PR0101] Isopentenyl_diphosphate + di-trans,poly-cis-Nonaprenyl diphosphate -> Diphosphate, Pyrophosphate + di-trans,poly-cis-Decaprenyl diphosphate  (chloroplast)
   Genes: ATBur_0_2G18460
   Note: Imported from aragem model, gpr from Uniprot

169. ditrans,hexacis-nonaprenyl-diphosphate:isopentenyl-diphosphate nonaprenylcistransferase (R08753_EXP_2)
   [PR0101] Isopentenyl_diphosphate + di-trans,poly-cis-Nonaprenyl diphosphate -> Diphosphate, Pyrophosphate + di-trans,poly-cis-Decaprenyl diphosphate  (chloroplast)
   Genes: ATBur_0_3G23630
   Note: Imported from aragem model, gpr from Uniprot

170. ditrans,hexacis-nonaprenyl-diphosphate:isopentenyl-diphosphate nonaprenylcistransferase (R08753_EXP_3)
   [PR0101] Isopentenyl_diphosphate + di-trans,poly-cis-Nonaprenyl diphosphate -> Diphosphate, Pyrophosphate + di-trans,poly-cis-Decaprenyl diphosphate  (chloroplast)
   Genes: ATBur_0_3G23660
   Note: Imported from aragem model, gpr from Uniprot

171. ditrans,hexacis-nonaprenyl-diphosphate:isopentenyl-diphosphate nonaprenylcistransferase (R08753_EXP_4)
   [PR0101] Isopentenyl_diphosphate + di-trans,poly-cis-Nonaprenyl diphosphate -> Diphosphate, Pyrophosphate + di-trans,poly-cis-Decaprenyl diphosphate  (chloroplast)
   Genes: ATBur_0_3G23680
   Note: Imported from aragem model, gpr from Uniprot

172. ditrans,hexacis-nonaprenyl-diphosphate:isopentenyl-diphosphate nonaprenylcistransferase (R08753_EXP_5)
   [PR0101] Isopentenyl_diphosphate + di-trans,poly-cis-Nonaprenyl diphosphate -> Diphosphate, Pyrophosphate + di-trans,poly-cis-Decaprenyl diphosphate  (chloroplast)
   Genes: ATBur_0_3G39000
   Note: Imported from aragem model, gpr from Uniprot

173. ditrans,hexacis-nonaprenyl-diphosphate:isopentenyl-diphosphate nonaprenylcistransferase (R08753_EXP_6)
   [PR0101] Isopentenyl_diphosphate + di-trans,poly-cis-Nonaprenyl diphosphate -> Diphosphate, Pyrophosphate + di-trans,poly-cis-Decaprenyl diphosphate  (chloroplast)
   Genes: ATBur_0_4G43950
   Note: Imported from aragem model, gpr from Uniprot

174. ditrans,pentacis-octaprenyl-diphosphate:isopentenyl-diphosphate octaprenylcistransferase (R08752_EXP_2)
   [PR0101] Isopentenyl_diphosphate + di-trans,poly-cis-Octaprenyl diphosphate -> Diphosphate, Pyrophosphate + di-trans,poly-cis-Nonaprenyl diphosphate  (chloroplast)
   Genes: ATBur_0_3G23630
   Note: Imported from aragem model, gpr from Uniprot

175. ditrans,pentacis-octaprenyl-diphosphate:isopentenyl-diphosphate octaprenylcistransferase (R08752_EXP_3)
   [PR0101] Isopentenyl_diphosphate + di-trans,poly-cis-Octaprenyl diphosphate -> Diphosphate, Pyrophosphate + di-trans,poly-cis-Nonaprenyl diphosphate  (chloroplast)
   Genes: ATBur_0_3G23660
   Note: Imported from aragem model, gpr from Uniprot

176. ditrans,pentacis-octaprenyl-diphosphate:isopentenyl-diphosphate octaprenylcistransferase (R08752_EXP_4)
   [PR0101] Isopentenyl_diphosphate + di-trans,poly-cis-Octaprenyl diphosphate -> Diphosphate, Pyrophosphate + di-trans,poly-cis-Nonaprenyl diphosphate  (chloroplast)
   Genes: ATBur_0_3G23680
   Note: Imported from aragem model, gpr from Uniprot

177. ditrans,pentacis-octaprenyl-diphosphate:isopentenyl-diphosphate octaprenylcistransferase (R08752_EXP_5)
   [PR0101] Isopentenyl_diphosphate + di-trans,poly-cis-Octaprenyl diphosphate -> Diphosphate, Pyrophosphate + di-trans,poly-cis-Nonaprenyl diphosphate  (chloroplast)
   Genes: ATBur_0_3G39000
   Note: Imported from aragem model, gpr from Uniprot

178. ditrans,pentacis-octaprenyl-diphosphate:isopentenyl-diphosphate octaprenylcistransferase (R08752_EXP_6)
   [PR0101] Isopentenyl_diphosphate + di-trans,poly-cis-Octaprenyl diphosphate -> Diphosphate, Pyrophosphate + di-trans,poly-cis-Nonaprenyl diphosphate  (chloroplast)
   Genes: ATBur_0_4G43950
   Note: Imported from aragem model, gpr from Uniprot

179. ditrans,tetracis-heptaprenyl-diphosphate:isopentenyl-diphosphate heptaprenylcistransferase (R08751_EXP_2)
   [PR0101] Isopentenyl_diphosphate + di-trans,poly-cis-Heptaprenyl diphosphate -> Diphosphate, Pyrophosphate + di-trans,poly-cis-Octaprenyl diphosphate  (chloroplast)
   Genes: ATBur_0_3G23630
   Note: Imported from aragem model, gpr from Uniprot

180. ditrans,tetracis-heptaprenyl-diphosphate:isopentenyl-diphosphate heptaprenylcistransferase (R08751_EXP_3)
   [PR0101] Isopentenyl_diphosphate + di-trans,poly-cis-Heptaprenyl diphosphate -> Diphosphate, Pyrophosphate + di-trans,poly-cis-Octaprenyl diphosphate  (chloroplast)
   Genes: ATBur_0_3G23660
   Note: Imported from aragem model, gpr from Uniprot

181. ditrans,tetracis-heptaprenyl-diphosphate:isopentenyl-diphosphate heptaprenylcistransferase (R08751_EXP_4)
   [PR0101] Isopentenyl_diphosphate + di-trans,poly-cis-Heptaprenyl diphosphate -> Diphosphate, Pyrophosphate + di-trans,poly-cis-Octaprenyl diphosphate  (chloroplast)
   Genes: ATBur_0_3G23680
   Note: Imported from aragem model, gpr from Uniprot

182. ditrans,tetracis-heptaprenyl-diphosphate:isopentenyl-diphosphate heptaprenylcistransferase (R08751_EXP_5)
   [PR0101] Isopentenyl_diphosphate + di-trans,poly-cis-Heptaprenyl diphosphate -> Diphosphate, Pyrophosphate + di-trans,poly-cis-Octaprenyl diphosphate  (chloroplast)
   Genes: ATBur_0_3G39000
   Note: Imported from aragem model, gpr from Uniprot

183. ditrans,tetracis-heptaprenyl-diphosphate:isopentenyl-diphosphate heptaprenylcistransferase (R08751_EXP_6)
   [PR0101] Isopentenyl_diphosphate + di-trans,poly-cis-Heptaprenyl diphosphate -> Diphosphate, Pyrophosphate + di-trans,poly-cis-Octaprenyl diphosphate  (chloroplast)
   Genes: ATBur_0_4G43950
   Note: Imported from aragem model, gpr from Uniprot

184. ditrans,tricis-hexaprenyl-diphosphate:isopentenyl-diphosphate hexaprenylcistransferase (R08750_EXP_2)
   [PR0101] Isopentenyl_diphosphate + di-trans,poly-cis-Hexaprenyl diphosphate -> Diphosphate, Pyrophosphate + di-trans,poly-cis-Heptaprenyl diphosphate  (chloroplast)
   Genes: ATBur_0_3G23630
   Note: Imported from aragem model, gpr from Uniprot

185. ditrans,tricis-hexaprenyl-diphosphate:isopentenyl-diphosphate hexaprenylcistransferase (R08750_EXP_3)
   [PR0101] Isopentenyl_diphosphate + di-trans,poly-cis-Hexaprenyl diphosphate -> Diphosphate, Pyrophosphate + di-trans,poly-cis-Heptaprenyl diphosphate  (chloroplast)
   Genes: ATBur_0_3G23660
   Note: Imported from aragem model, gpr from Uniprot

186. ditrans,tricis-hexaprenyl-diphosphate:isopentenyl-diphosphate hexaprenylcistransferase (R08750_EXP_4)
   [PR0101] Isopentenyl_diphosphate + di-trans,poly-cis-Hexaprenyl diphosphate -> Diphosphate, Pyrophosphate + di-trans,poly-cis-Heptaprenyl diphosphate  (chloroplast)
   Genes: ATBur_0_3G23680
   Note: Imported from aragem model, gpr from Uniprot

187. ditrans,tricis-hexaprenyl-diphosphate:isopentenyl-diphosphate hexaprenylcistransferase (R08750_EXP_5)
   [PR0101] Isopentenyl_diphosphate + di-trans,poly-cis-Hexaprenyl diphosphate -> Diphosphate, Pyrophosphate + di-trans,poly-cis-Heptaprenyl diphosphate  (chloroplast)
   Genes: ATBur_0_3G39000
   Note: Imported from aragem model, gpr from Uniprot

188. ditrans,tricis-hexaprenyl-diphosphate:isopentenyl-diphosphate hexaprenylcistransferase (R08750_EXP_6)
   [PR0101] Isopentenyl_diphosphate + di-trans,poly-cis-Hexaprenyl diphosphate -> Diphosphate, Pyrophosphate + di-trans,poly-cis-Heptaprenyl diphosphate  (chloroplast)
   Genes: ATBur_0_4G43950
   Note: Imported from aragem model, gpr from Uniprot

189. ditrans,dicis-pentaprenyl-diphosphate:isopentenyl-diphosphate pentaprenylcistransferase (R08749_EXP_2)
   [PR0101] Isopentenyl_diphosphate + di-trans,poly-cis-Pentaprenyl diphosphate -> Diphosphate, Pyrophosphate + di-trans,poly-cis-Hexaprenyl diphosphate  (chloroplast)
   Genes: ATBur_0_3G23630
   Note: Imported from aragem model, gpr from Uniprot

190. ditrans,dicis-pentaprenyl-diphosphate:isopentenyl-diphosphate pentaprenylcistransferase (R08749_EXP_3)
   [PR0101] Isopentenyl_diphosphate + di-trans,poly-cis-Pentaprenyl diphosphate -> Diphosphate, Pyrophosphate + di-trans,poly-cis-Hexaprenyl diphosphate  (chloroplast)
   Genes: ATBur_0_3G23660
   Note: Imported from aragem model, gpr from Uniprot

191. ditrans,dicis-pentaprenyl-diphosphate:isopentenyl-diphosphate pentaprenylcistransferase (R08749_EXP_4)
   [PR0101] Isopentenyl_diphosphate + di-trans,poly-cis-Pentaprenyl diphosphate -> Diphosphate, Pyrophosphate + di-trans,poly-cis-Hexaprenyl diphosphate  (chloroplast)
   Genes: ATBur_0_3G23680
   Note: Imported from aragem model, gpr from Uniprot

192. ditrans,dicis-pentaprenyl-diphosphate:isopentenyl-diphosphate pentaprenylcistransferase (R08749_EXP_5)
   [PR0101] Isopentenyl_diphosphate + di-trans,poly-cis-Pentaprenyl diphosphate -> Diphosphate, Pyrophosphate + di-trans,poly-cis-Hexaprenyl diphosphate  (chloroplast)
   Genes: ATBur_0_3G39000
   Note: Imported from aragem model, gpr from Uniprot

193. ditrans,dicis-pentaprenyl-diphosphate:isopentenyl-diphosphate pentaprenylcistransferase (R08749_EXP_6)
   [PR0101] Isopentenyl_diphosphate + di-trans,poly-cis-Pentaprenyl diphosphate -> Diphosphate, Pyrophosphate + di-trans,poly-cis-Hexaprenyl diphosphate  (chloroplast)
   Genes: ATBur_0_4G43950
   Note: Imported from aragem model, gpr from Uniprot

194. trans,trans,cis-geranylgeranyl-diphosphate:isopentenyl-diphosphate geranylgeranylcistransferase; (R08748_EXP_2)
   [PR0101] Isopentenyl_diphosphate + trans,trans,cis-Geranylgeranyl diphosphate -> Diphosphate, Pyrophosphate + di-trans,poly-cis-Pentaprenyl diphosphate  (chloroplast)
   Genes: ATBur_0_3G23630
   Note: Imported from aragem model, gpr from Uniprot

195. trans,trans,cis-geranylgeranyl-diphosphate:isopentenyl-diphosphate geranylgeranylcistransferase; (R08748_EXP_3)
   [PR0101] Isopentenyl_diphosphate + trans,trans,cis-Geranylgeranyl diphosphate -> Diphosphate, Pyrophosphate + di-trans,poly-cis-Pentaprenyl diphosphate  (chloroplast)
   Genes: ATBur_0_3G23660
   Note: Imported from aragem model, gpr from Uniprot

196. trans,trans,cis-geranylgeranyl-diphosphate:isopentenyl-diphosphate geranylgeranylcistransferase; (R08748_EXP_4)
   [PR0101] Isopentenyl_diphosphate + trans,trans,cis-Geranylgeranyl diphosphate -> Diphosphate, Pyrophosphate + di-trans,poly-cis-Pentaprenyl diphosphate  (chloroplast)
   Genes: ATBur_0_3G23680
   Note: Imported from aragem model, gpr from Uniprot

197. trans,trans,cis-geranylgeranyl-diphosphate:isopentenyl-diphosphate geranylgeranylcistransferase; (R08748_EXP_5)
   [PR0101] Isopentenyl_diphosphate + trans,trans,cis-Geranylgeranyl diphosphate -> Diphosphate, Pyrophosphate + di-trans,poly-cis-Pentaprenyl diphosphate  (chloroplast)
   Genes: ATBur_0_3G39000
   Note: Imported from aragem model, gpr from Uniprot

198. trans,trans,cis-geranylgeranyl-diphosphate:isopentenyl-diphosphate geranylgeranylcistransferase; (R08748_EXP_6)
   [PR0101] Isopentenyl_diphosphate + trans,trans,cis-Geranylgeranyl diphosphate -> Diphosphate, Pyrophosphate + di-trans,poly-cis-Pentaprenyl diphosphate  (chloroplast)
   Genes: ATBur_0_4G43950
   Note: Imported from aragem model, gpr from Uniprot

199. 1-carboxyvinyl carboxyphosphonate phosphorylmutase (R08868_EXP_1)
   1-Carboxyvinyl carboxyphosphonate -> Carboxyphosphonopyruvate  (chloroplast)
   Genes: ATBur_0_1G29690
   Note: Evidence and GPR from Uniprot or BRENDA

200. carboxyphosphonopyruvate carboxy-lyase (R08869_EXP_1)
   Carboxyphosphonopyruvate -> 3-(Hydrohydroxyphosphoryl)pyruvate + CO2, carbon dioxide  (chloroplast)
   Genes: ATBur_0_1G29690
   Note: Evidence and GPR from Uniprot or BRENDA

201. carboxyphosphonopyruvate carboxy-lyase (R08869_EXP_2)
   Carboxyphosphonopyruvate -> 3-(Hydrohydroxyphosphoryl)pyruvate + CO2, carbon dioxide  (chloroplast)
   Genes: ATBur_0_1G69030
   Note: Evidence and GPR from Uniprot or BRENDA

202. 1-carboxyvinyl carboxyphosphonate phosphorylmutase (R08868_EXP_2)
   1-Carboxyvinyl carboxyphosphonate -> Carboxyphosphonopyruvate  (chloroplast)
   Genes: ATBur_0_1G69030
   Note: Evidence and GPR from Uniprot or BRENDA

203. L-lysine:NAD+ 6-oxidoreductase (deaminating) (R10054)
   Lysine + Nicotinamide adenine dinucleotide -> Nicotinamide adenine dinucleotide - reduced + H+, proton + (S)-2,3,4,5-Tetrahydropyridine-2-carboxylate + Ammonia  (chloroplast)
   Note: Evidence and GPR from Uniprot or BRENDA

204. violaxanthin:ascorbate oxidoreductase (R10055)
   2 Ascorbate + Violaxanthin -> 2 H2O, water + 2 Dehydroascorbate + Zeaxanthin  (chloroplast)
   Genes: ATBur_0_1G17360
   Note: Imported from aragem model, gpr from Uniprot

205. L-alanyl-D-glutamate epimerase (R10938)
   L-Alanyl-D-glutamate -> L-Alanyl-L-glutamate  (chloroplast)
   Note: Evidence and GPR from Uniprot or BRENDA

206. R11946
   O2, oxygen + S-Sulfanylglutathione -> S-Sulfinatoglutathione  (chloroplast)
   Note: Evidence and GPR from Uniprot or BRENDA

207. glutaredoxin:hydroperoxide oxidoreductase (R12571)
   Glutaredoxin + ROOH -> H2O, water + ROH + Glutaredoxin disulfide  (chloroplast)
   Genes: ATBur_0_3G48260
   Note: Evidence and GPR from Uniprot or BRENDA

208. usage_prot_A0A1I9LMN9
   prot_pool -> prot_A0A1I9LMN9  (chloroplast)
   Genes: At3g55870

209. usage_prot_B9DFU2
   prot_pool -> prot_B9DFU2  (chloroplast)
   Genes: At2g26170

210. usage_prot_G00007
   prot_pool -> prot_G00007  (chloroplast)
   Genes: ATBur_0_1G44530

211. usage_prot_G00011
   prot_pool -> prot_G00011  (chloroplast)
   Genes: ATBur_0_1G31890

212. usage_prot_G00017
   prot_pool -> prot_G00017  (chloroplast)
   Genes: ATBur_0_1G70290

213. usage_prot_G00019
   prot_pool -> prot_G00019  (chloroplast)
   Genes: ATBur_0_1G17180

214. usage_prot_G00022
   prot_pool -> prot_G00022  (chloroplast)
   Genes: ATBur_0_1G24620

215. usage_prot_G00025
   prot_pool -> prot_G00025  (chloroplast)
   Genes: ATBur_0_1G62230

216. usage_prot_G00026
   prot_pool -> prot_G00026  (chloroplast)
   Genes: ATBur_0_1G33020

217. usage_prot_G00028
   prot_pool -> prot_G00028  (chloroplast)
   Genes: ATBur_0_1G37860

218. usage_prot_G00033
   prot_pool -> prot_G00033  (chloroplast)
   Genes: ATBur_0_1G60760

219. usage_prot_G00036
   prot_pool -> prot_G00036  (chloroplast)
   Genes: ATBur_0_1G47470

220. usage_prot_G00038
   prot_pool -> prot_G00038  (chloroplast)
   Genes: ATBur_0_1G45740

221. usage_prot_G00039
   prot_pool -> prot_G00039  (chloroplast)
   Genes: ATBur_0_1G12070

222. usage_prot_G00040
   prot_pool -> prot_G00040  (chloroplast)
   Genes: ATBur_0_1G27260

223. usage_prot_G00044
   prot_pool -> prot_G00044  (chloroplast)
   Genes: ATBur_0_1G30670

224. usage_prot_G00054
   prot_pool -> prot_G00054  (chloroplast)
   Genes: ATBur_0_1G69980

225. usage_prot_G00055
   prot_pool -> prot_G00055  (chloroplast)
   Genes: ATBur_0_1G40670

226. usage_prot_G00056
   prot_pool -> prot_G00056  (chloroplast)
   Genes: ATBur_0_1G17300

227. usage_prot_G00058
   prot_pool -> prot_G00058  (chloroplast)
   Genes: ATBur_0_1G60740

228. usage_prot_G00060
   prot_pool -> prot_G00060  (chloroplast)
   Genes: ATBur_0_1G63120

229. usage_prot_G00063
   prot_pool -> prot_G00063  (chloroplast)
   Genes: ATBur_0_1G24340

230. usage_prot_G00067
   prot_pool -> prot_G00067  (chloroplast)
   Genes: ATBur_0_1G72450

231. usage_prot_G00070
   prot_pool -> prot_G00070  (chloroplast)
   Genes: ATBur_0_1G69030

232. usage_prot_G00078
   prot_pool -> prot_G00078  (chloroplast)
   Genes: ATBur_0_1G60250

233. usage_prot_G00080
   prot_pool -> prot_G00080  (chloroplast)
   Genes: ATBur_0_1G42420

234. usage_prot_G00082
   prot_pool -> prot_G00082  (chloroplast)
   Genes: ATBur_0_1G49450

235. usage_prot_G00085
   prot_pool -> prot_G00085  (chloroplast)
   Genes: ATBur_0_1G18590

236. usage_prot_G00092
   prot_pool -> prot_G00092  (chloroplast)
   Genes: ATBur_0_1G22800

237. usage_prot_G00093
   prot_pool -> prot_G00093  (chloroplast)
   Genes: ATBur_0_1G27170

238. usage_prot_G00101
   prot_pool -> prot_G00101  (chloroplast)
   Genes: ATBur_0_1G41210

239. usage_prot_G00102
   prot_pool -> prot_G00102  (chloroplast)
   Genes: ATBur_0_1G64140

240. usage_prot_G00108
   prot_pool -> prot_G00108  (chloroplast)
   Genes: ATBur_0_1G24940

241. usage_prot_G00109
   prot_pool -> prot_G00109  (chloroplast)
   Genes: ATBur_0_1G49650

242. usage_prot_G00110
   prot_pool -> prot_G00110  (chloroplast)
   Genes: ATBur_0_1G37730

243. usage_prot_G00114
   prot_pool -> prot_G00114  (chloroplast)
   Genes: ATBur_0_1G71390

244. usage_prot_G00116
   prot_pool -> prot_G00116  (chloroplast)
   Genes: ATBur_0_1G70940

245. usage_prot_G00117
   prot_pool -> prot_G00117  (chloroplast)
   Genes: ATBur_0_1G14940

246. usage_prot_G00118
   prot_pool -> prot_G00118  (chloroplast)
   Genes: ATBur_0_1G15490

247. usage_prot_G00119
   prot_pool -> prot_G00119  (chloroplast)
   Genes: ATBur_0_1G38440

248. usage_prot_G00122
   prot_pool -> prot_G00122  (chloroplast)
   Genes: ATBur_0_1G36100

249. usage_prot_G00123
   prot_pool -> prot_G00123  (chloroplast)
   Genes: ATBur_0_1G56680

250. usage_prot_G00126
   prot_pool -> prot_G00126  (chloroplast)
   Genes: ATBur_0_1G12530

251. usage_prot_G00133
   prot_pool -> prot_G00133  (chloroplast)
   Genes: ATBur_0_1G27030

252. usage_prot_G00139
   prot_pool -> prot_G00139  (chloroplast)
   Genes: ATBur_0_1G51190

253. usage_prot_G00141
   prot_pool -> prot_G00141  (chloroplast)
   Genes: ATBur_0_1G72230

254. usage_prot_G00148
   prot_pool -> prot_G00148  (chloroplast)
   Genes: ATBur_0_1G52120

255. usage_prot_G00149
   prot_pool -> prot_G00149  (chloroplast)
   Genes: ATBur_0_1G56710

256. usage_prot_G00150
   prot_pool -> prot_G00150  (chloroplast)
   Genes: ATBur_0_1G26330

257. usage_prot_G00153
   prot_pool -> prot_G00153  (chloroplast)
   Genes: ATBur_0_1G70950

258. usage_prot_G00161
   prot_pool -> prot_G00161  (chloroplast)
   Genes: ATBur_0_1G36960

259. usage_prot_G00163
   prot_pool -> prot_G00163  (chloroplast)
   Genes: ATBur_0_1G17360

260. usage_prot_G00166
   prot_pool -> prot_G00166  (chloroplast)
   Genes: ATBur_0_1G28420

261. usage_prot_G00171
   prot_pool -> prot_G00171  (chloroplast)
   Genes: ATBur_0_1G18190

262. usage_prot_G00172
   prot_pool -> prot_G00172  (chloroplast)
   Genes: ATBur_0_1G59030

263. usage_prot_G00174
   prot_pool -> prot_G00174  (chloroplast)
   Genes: ATBur_0_1G30440

264. usage_prot_G00178
   prot_pool -> prot_G00178  (chloroplast)
   Genes: ATBur_0_1G64990

265. usage_prot_G00183
   prot_pool -> prot_G00183  (chloroplast)
   Genes: ATBur_0_1G36740

266. usage_prot_G00197
   prot_pool -> prot_G00197  (chloroplast)
   Genes: ATBur_0_1G26460

267. usage_prot_G00202
   prot_pool -> prot_G00202  (chloroplast)
   Genes: ATBur_0_1G38450

268. usage_prot_G00203
   prot_pool -> prot_G00203  (chloroplast)
   Genes: ATBur_0_1G55310

269. usage_prot_G00205
   prot_pool -> prot_G00205  (chloroplast)
   Genes: ATBur_0_1G31920

270. usage_prot_G00206
   prot_pool -> prot_G00206  (chloroplast)
   Genes: ATBur_0_1G40690

271. usage_prot_G00207
   prot_pool -> prot_G00207  (chloroplast)
   Genes: ATBur_0_1G67400

272. usage_prot_G00214
   prot_pool -> prot_G00214  (chloroplast)
   Genes: ATBur_0_1G50670

273. usage_prot_G00220
   prot_pool -> prot_G00220  (chloroplast)
   Genes: ATBur_0_1G37760

274. usage_prot_G00225
   prot_pool -> prot_G00225  (chloroplast)
   Genes: ATBur_0_1G29870

275. usage_prot_G00230
   prot_pool -> prot_G00230  (chloroplast)
   Genes: ATBur_0_1G15260

276. usage_prot_G00232
   prot_pool -> prot_G00232  (chloroplast)
   Genes: ATBur_0_1G66970

277. usage_prot_G00233
   prot_pool -> prot_G00233  (chloroplast)
   Genes: ATBur_0_1G72410

278. usage_prot_G00236
   prot_pool -> prot_G00236  (chloroplast)
   Genes: ATBur_0_1G19520

279. usage_prot_G00243
   prot_pool -> prot_G00243  (chloroplast)
   Genes: ATBur_0_1G32520

280. usage_prot_G00244
   prot_pool -> prot_G00244  (chloroplast)
   Genes: ATBur_0_1G17060

281. usage_prot_G00247
   prot_pool -> prot_G00247  (chloroplast)
   Genes: ATBur_0_1G54890

282. usage_prot_G00248
   prot_pool -> prot_G00248  (chloroplast)
   Genes: ATBur_0_1G31590

283. usage_prot_G00249
   prot_pool -> prot_G00249  (chloroplast)
   Genes: ATBur_0_1G32440

284. usage_prot_G00250
   prot_pool -> prot_G00250  (chloroplast)
   Genes: ATBur_0_1G37750

285. usage_prot_G00265
   prot_pool -> prot_G00265  (chloroplast)
   Genes: ATBur_0_1G62150

286. usage_prot_G00268
   prot_pool -> prot_G00268  (chloroplast)
   Genes: ATBur_0_1G45680

287. usage_prot_G00270
   prot_pool -> prot_G00270  (chloroplast)
   Genes: ATBur_0_1G28230

288. usage_prot_G00280
   prot_pool -> prot_G00280  (chloroplast)
   Genes: ATBur_0_1G17330

289. usage_prot_G00285
   prot_pool -> prot_G00285  (chloroplast)
   Genes: ATBur_0_1G42440

290. usage_prot_G00286
   prot_pool -> prot_G00286  (chloroplast)
   Genes: ATBur_0_1G41780

291. usage_prot_G00289
   prot_pool -> prot_G00289  (chloroplast)
   Genes: ATBur_0_1G60060

292. usage_prot_G00290
   prot_pool -> prot_G00290  (chloroplast)
   Genes: ATBur_0_1G18650

293. usage_prot_G00295
   prot_pool -> prot_G00295  (chloroplast)
   Genes: ATBur_0_1G29690

294. usage_prot_G00301
   prot_pool -> prot_G00301  (chloroplast)
   Genes: ATBur_0_1G66410

295. usage_prot_G00302
   prot_pool -> prot_G00302  (chloroplast)
   Genes: ATBur_0_1G21660

296. usage_prot_G00304
   prot_pool -> prot_G00304  (chloroplast)
   Genes: ATBur_0_1G10090

297. usage_prot_G00305
   prot_pool -> prot_G00305  (chloroplast)
   Genes: ATBur_0_1G12410

298. usage_prot_G00307
   prot_pool -> prot_G00307  (chloroplast)
   Genes: ATBur_0_1G49240

299. usage_prot_G00308
   prot_pool -> prot_G00308  (chloroplast)
   Genes: ATBur_0_1G40360

300. usage_prot_G00312
   prot_pool -> prot_G00312  (chloroplast)
   Genes: ATBur_0_1G66810

301. usage_prot_G00314
   prot_pool -> prot_G00314  (chloroplast)
   Genes: ATBur_0_1G17320

302. usage_prot_G00318
   prot_pool -> prot_G00318  (chloroplast)
   Genes: ATBur_0_1G66610

303. usage_prot_G00319
   prot_pool -> prot_G00319  (chloroplast)
   Genes: ATBur_0_1G38570

304. usage_prot_G00322
   prot_pool -> prot_G00322  (chloroplast)
   Genes: ATBur_0_1G54470

305. usage_prot_G00325
   prot_pool -> prot_G00325  (chloroplast)
   Genes: ATBur_0_1G38820

306. usage_prot_G00329
   prot_pool -> prot_G00329  (chloroplast)
   Genes: ATBur_0_1G59800

307. usage_prot_G00333
   prot_pool -> prot_G00333  (chloroplast)
   Genes: ATBur_0_1G66160

308. usage_prot_G00335
   prot_pool -> prot_G00335  (chloroplast)
   Genes: ATBur_0_1G14460

309. usage_prot_G00339
   prot_pool -> prot_G00339  (chloroplast)
   Genes: ATBur_0_1G57730

310. usage_prot_G00340
   prot_pool -> prot_G00340  (chloroplast)
   Genes: ATBur_0_1G19650

311. usage_prot_G00341
   prot_pool -> prot_G00341  (chloroplast)
   Genes: ATBur_0_1G58060

312. usage_prot_G00348
   prot_pool -> prot_G00348  (chloroplast)
   Genes: ATBur_0_1G66150

313. usage_prot_G00349
   prot_pool -> prot_G00349  (chloroplast)
   Genes: ATBur_0_1G25780

314. usage_prot_G00350
   prot_pool -> prot_G00350  (chloroplast)
   Genes: ATBur_0_1G69450

315. usage_prot_G00362
   prot_pool -> prot_G00362  (chloroplast)
   Genes: ATBur_0_1G39160

316. usage_prot_G00367
   prot_pool -> prot_G00367  (chloroplast)
   Genes: ATBur_0_1G64730

317. usage_prot_G00370
   prot_pool -> prot_G00370  (chloroplast)
   Genes: ATBur_0_1G36520

318. usage_prot_G00374
   prot_pool -> prot_G00374  (chloroplast)
   Genes: ATBur_0_1G59650

319. usage_prot_G00386
   prot_pool -> prot_G00386  (chloroplast)
   Genes: ATBur_0_1G44540

320. usage_prot_G00390
   prot_pool -> prot_G00390  (chloroplast)
   Genes: ATBur_0_1G27400

321. usage_prot_G00392
   prot_pool -> prot_G00392  (chloroplast)
   Genes: ATBur_0_1G38760

322. usage_prot_G00401
   prot_pool -> prot_G00401  (chloroplast)
   Genes: ATBur_0_1G52280

323. usage_prot_G00411
   prot_pool -> prot_G00411  (chloroplast)
   Genes: ATBur_0_1G42120

324. usage_prot_G00420
   prot_pool -> prot_G00420  (chloroplast)
   Genes: ATBur_0_2G21050

325. usage_prot_G00432
   prot_pool -> prot_G00432  (chloroplast)
   Genes: ATBur_0_2G26100

326. usage_prot_G00435
   prot_pool -> prot_G00435  (chloroplast)
   Genes: ATBur_0_2G17160

327. usage_prot_G00437
   prot_pool -> prot_G00437  (chloroplast)
   Genes: ATBur_0_2G40330

328. usage_prot_G00438
   prot_pool -> prot_G00438  (chloroplast)
   Genes: ATBur_0_2G33890

329. usage_prot_G00441
   prot_pool -> prot_G00441  (chloroplast)
   Genes: ATBur_0_2G25730

330. usage_prot_G00442
   prot_pool -> prot_G00442  (chloroplast)
   Genes: ATBur_0_2G22030

331. usage_prot_G00454
   prot_pool -> prot_G00454  (chloroplast)
   Genes: ATBur_0_2G39900

332. usage_prot_G00455
   prot_pool -> prot_G00455  (chloroplast)
   Genes: ATBur_0_2G27980

333. usage_prot_G00458
   prot_pool -> prot_G00458  (chloroplast)
   Genes: ATBur_0_2G37930

334. usage_prot_G00459
   prot_pool -> prot_G00459  (chloroplast)
   Genes: ATBur_0_2G41840

335. usage_prot_G00462
   prot_pool -> prot_G00462  (chloroplast)
   Genes: ATBur_0_2G25080

336. usage_prot_G00463
   prot_pool -> prot_G00463  (chloroplast)
   Genes: ATBur_0_2G36410

337. usage_prot_G00464
   prot_pool -> prot_G00464  (chloroplast)
   Genes: ATBur_0_2G40750

338. usage_prot_G00466
   prot_pool -> prot_G00466  (chloroplast)
   Genes: ATBur_0_2G39170